Cardiolipin Biosynthesis CL(12:0/i-22:0/i-24:0/a-25:0) (SMP0665521)

Organism: Rattus norvegicus
Category: Metabolite Pathway / Metabolic
Propagated by homology from SMP0225009

Summary:
Cardiolipin (CL) is an important component of the inner mitochondrial membrane where it constitutes about 20% of the total lipid composition. It is essential for the optimal function of numerous enzymes that are involved in mitochondrial energy metabolism (Wikipedia). Cardiolipin biosynthesis occurs mainly in the mitochondria, but there also exists an alternative synthesis route for CDP-diacylglycerol that takes place in the endoplasmic reticulum. This second route may supplement this pathway. All membrane-localized enzymes are coloured dark green in the image. First, dihydroxyacetone phosphate (or glycerone phosphate) from glycolysis is used by the cytosolic enzyme glycerol-3-phosphate dehydrogenase [NAD(+)] to synthesize sn-glycerol 3-phosphate. Second, the mitochondrial outer membrane enzyme glycerol-3-phosphate acyltransferase esterifies an acyl-group to the sn-1 position of sn-glycerol 3-phosphate to form 1-acyl-sn-glycerol 3-phosphate (lysophosphatidic acid or LPA). Third, the enzyme 1-acyl-sn-glycerol-3-phosphate acyltransferase converts LPA into phosphatidic acid (PA or 1,2-diacyl-sn-glycerol 3-phosphate) by esterifying an acyl-group to the sn-2 position of the glycerol backbone. PA is then transferred to the inner mitochondrial membrane to continue cardiolipin synthesis. Fourth, magnesium-dependent phosphatidate cytidylyltransferase catalyzes the conversion of PA into CDP-diacylglycerol. Fifth, CDP-diacylglycerol--glycerol-3-phosphate 3-phosphatidyltransferase synthesizes phosphatidylglycerophosphate (PGP). Sixth, phosphatidylglycerophosphatase and protein-tyrosine phosphatase dephosphorylates PGP to form phosphatidylglycerol (PG). Last, cardiolipin synthase catalyzes the synthesis of cardiolipin by transferring a phosphatidyl group from a second CDP-diacylglycerol to PG. It requires a divalent metal cation cofactor.

References:
PMID 15057822, PMID 22673903, PMID 15489334, PMID 15632090